AGORA2 Escherichia coli KTE128: Nucleotide salvage pathway
Organism: Escherichia coli KTE128
4 reactions and 6 genes.

1. Adenine Phosphoribosyltransferase (ADPT), EC 2.4.2.7, 2.4.2.8
   Adenine + 5-Phospho-alpha-D-ribose 1-diphosphate -> AMP + Diphosphate  (cytosol)
   Genes: WIQ_RS20700 or WP_000127356.1

2. Guanine Phosphoribosyltransferase (GUAPRT), EC 2.4.2.22, 2.4.2.7, 2.4.2.8
   Guanine + 5-Phospho-alpha-D-ribose 1-diphosphate -> GMP + Diphosphate  (cytosol)
   Genes: WIQ_RS22760 or WIQ_RS21915

3. Hypoxanthine Phosphoribosyltransferase (Hypoxanthine) (HXPRT), EC 2.4.2.8
   Hypoxanthine + 5-Phospho-alpha-D-ribose 1-diphosphate -> IMP + Diphosphate  (cytosol)
   Genes: WIQ_RS22760

4. uracil phosphoribosyltransferase (UPPRT), EC 2.4.2.9
   5-Phospho-alpha-D-ribose 1-diphosphate + uracil -> Diphosphate + UMP  (cytosol)
   Genes: (WP_001295473.1 or WIQ_RS10585) and unknown gene